mit1002_rast_omegga.mdl.all_sequential_gf_bio1 (wosnat/alteromonas_curation_feb2025): Phenylalanine, tyrosine and tryptophan biosynthesis
Organism: an organism or community that the file does not name
17 reactions and 8 genes.
The model file names no subsystems; reactions are grouped by the subsystem or pathway that their identifiers have in BiGG, VMH, KEGG or MetaCyc, so a group may be only a fragment of its pathway.

1. Shikimate:NADP+ 3-oxidoreductase, EC 1.1.1.25, 1.1.1.282
   NADP + Shikimate <-> NADPH + H+ + 3-Dehydroshikimate  (cytosol)
   Genes: 28_gene

2. 3-Dehydroshikimate hydro-lyase, EC 4.2.1.118
   3-Dehydroshikimate -> H2O + Protocatechuate  (cytosol)
   Genes: 1984_gene

3. Phosphoenolpyruvate:D-erythrose-4-phosphate C-(1-carboxyvinyl)transferase (phosphate hydrolysing, 2-carboxy-2-oxoethyl-forming), EC 2.5.1.54, 4.1.2.15
   H2O + Phosphoenolpyruvate + D-Erythrose4-phosphate -> Phosphate + DAHP  (cytosol)
   Genes: 1274_gene and 1343_gene

4. 2-Dehydro-3-deoxy-D-arabino-heptonate 7-phosphate phosphate-lyase (cyclyzing), EC 4.2.3.4
   DAHP -> Phosphate + 5-Dehydroquinate  (cytosol)

5. 3-Dehydroquinate hydro-lyase, EC 4.2.1.10
   5-Dehydroquinate -> H2O + 3-Dehydroshikimate  (cytosol)
   Genes: 3820_gene

6. L-arogenate:NAD+ oxidoreductase, EC 1.3.1.43, 1.3.1.79
   NAD + Pretyrosine -> NADH + CO2 + L-Tyrosine  (cytosol)
   Genes: 1275_gene

7. ATP:shikimate 3-phosphotransferase, EC 2.7.1.71
   ATP + Shikimate -> ADP + H+ + 3-phosphoshikimate  (cytosol)

8. Phosphoenolpyruvate:3-phosphoshikimate 5-O-(1-carboxyvinyl)-transferase, EC 2.5.1.19
   Phosphoenolpyruvate + 3-phosphoshikimate <-> Phosphate + 5-O--1-Carboxyvinyl-3-phosphoshikimate  (cytosol)
   Genes: 1275_gene

9. 5-O-(1-Carboxyvinyl)-3-phosphoshikimate phosphate-lyase (chorismate-forming), EC 4.2.3.5
   5-O--1-Carboxyvinyl-3-phosphoshikimate -> Phosphate + Chorismate  (cytosol)
   Genes: 1194_gene

10. Chorismate pyruvatemutase, EC 5.4.99.5
   Chorismate -> Prephenate  (cytosol)
   Genes: 1999_gene or 1275_gene

11. Prephenate:NAD+ oxidoreductase(decarboxylating), EC 1.3.1.12
   NAD + Prephenate -> NADH + CO2 + p-hydroxyphenylpyruvate  (cytosol)
   Genes: 1275_gene

12. Prephenate:NADP+ oxidoreductase(decarboxylating), EC 1.3.1.13
   NADP + Prephenate -> NADPH + CO2 + p-hydroxyphenylpyruvate  (cytosol)
   Genes: 1275_gene

13. prephenate hydro-lyase (decarboxylating; phenylpyruvate-forming), EC 4.2.1.51, 4.2.1.91
   H+ + Prephenate -> H2O + CO2 + Phenylpyruvate  (cytosol)
   Genes: 1999_gene or 1275_gene

14. chorismate pyruvate-lyase (amino-accepting; anthranilate-forming), EC 4.1.3.27
   NH3 + Chorismate -> H2O + Pyruvate + H+ + Anthranilate  (cytosol)

15. N-(5-Phospho-D-ribosyl)anthranilate:pyrophosphate phosphoribosyl-transferase, EC 2.4.2.18
   Anthranilate + PRPP -> PPi + H+ + N-5-phosphoribosyl-anthranilate  (cytosol)

16. N-(5-Phospho-beta-D-ribosyl)anthranilate ketol-isomerase, EC 5.3.1.24
   N-5-phosphoribosyl-anthranilate -> 1-(2-carboxyphenylamino)-1-deoxyribulose 5-phosphate  (cytosol)

17. 1-(2-Carboxyphenylamino)-1-deoxy-D-ribulose-5-phosphate carboxy-lyase(cyclizing), EC 4.1.1.48
   H+ + 1-(2-carboxyphenylamino)-1-deoxyribulose 5-phosphate -> Indoleglycerol phosphate + H2O + CO2  (cytosol)